Valine, leucine and isoleucine biosynthesis in an organism or community that the file does not name
Subsystem of Pseudomonas_E_sp_S36_bc31_testmultiplegenomes (TheMEMOLab/SalmonMicrobialGenomeAtlas_SMGA), a genome-scale metabolic model of an organism or community that the file does not name. It holds 12 reactions and 13 genes.
The model file names no subsystems; reactions are grouped by the subsystem or pathway that their identifiers have in BiGG, VMH, KEGG or MetaCyc, so a group may be only a fragment of its pathway.

reaction | equation | compartment | EC | gene rule | PMID
2R 3S 3 methylmalate NAD plus oxidoreductase | CO2 + NADH + 2-Oxobutanoate <-> NAD+ + D-erythro-3-Methylmalate | cytosol | 1.1.1.85 | Pseudomonas_E_sp._S36_bc31__testmultiplegenomes.RAST.CDS.2113 | -
L Valine pyruvate aminotransferase | Pyruvate + L-Valine <-> L-Alanine + 3-Methyl-2-oxobutanoate | cytosol | 2.6.1.66 | Pseudomonas_E_sp._S36_bc31__testmultiplegenomes.RAST.CDS.5171 | -
acetyl CoA 3 methyl 2 oxobutanoate C acetyltransferase thioester hydrolysing carboxymethyl forming | H2O + Acetyl-CoA + 3-Methyl-2-oxobutanoate -> H+ + CoA + 3-Carboxy-3-hydroxy-4-methylpentanoate | cytosol | 2.3.3.13, 4.1.3.12 | Pseudomonas_E_sp._S36_bc31__testmultiplegenomes.RAST.CDS.5439 | -
2 Isopropylmalate hydro lyase | 3-Carboxy-3-hydroxy-4-methylpentanoate <-> H2O + 2-Isopropylmaleate | cytosol | 4.2.1.33 | (Pseudomonas_E_sp._S36_bc31__testmultiplegenomes.RAST.CDS.2115 or Pseudomonas_E_sp._S36_bc31__testmultiplegenomes.RAST.CDS.2406) or ((Pseudomonas_E_sp._S36_bc31__testmultiplegenomes.RAST.CDS.2406 or Pseudomonas_E_sp._S36_bc31__testmultiplegenomes.RAST.CDS.2115) and (Pseudomonas_E_sp._S36_bc31__testmultiplegenomes.RAST.CDS.2116 or Pseudomonas_E_sp._S36_bc31__testmultiplegenomes.RAST.CDS.2407)) or (Pseudomonas_E_sp._S36_bc31__testmultiplegenomes.RAST.CDS.2116 or Pseudomonas_E_sp._S36_bc31__testmultiplegenomes.RAST.CDS.2407) | -
3 Isopropylmalate hydro lyase | 3-Carboxy-2-hydroxy-4-methylpentanoate <-> H2O + 2-Isopropylmaleate | cytosol | 4.2.1.33 | (Pseudomonas_E_sp._S36_bc31__testmultiplegenomes.RAST.CDS.2406 or Pseudomonas_E_sp._S36_bc31__testmultiplegenomes.RAST.CDS.2115) or ((Pseudomonas_E_sp._S36_bc31__testmultiplegenomes.RAST.CDS.2116 or Pseudomonas_E_sp._S36_bc31__testmultiplegenomes.RAST.CDS.2407) and (Pseudomonas_E_sp._S36_bc31__testmultiplegenomes.RAST.CDS.2115 or Pseudomonas_E_sp._S36_bc31__testmultiplegenomes.RAST.CDS.2406)) or (Pseudomonas_E_sp._S36_bc31__testmultiplegenomes.RAST.CDS.2407 or Pseudomonas_E_sp._S36_bc31__testmultiplegenomes.RAST.CDS.2116) | -
L Isoleucine NAD plus oxidoreductasedeaminating | H2O + NAD+ + L-Isoleucine <-> H+ + Ammonium + NADH + (S)-3-Methyl-2-oxopentanoate | cytosol | 1.4.1.9 | Pseudomonas_E_sp._S36_bc31__testmultiplegenomes.RAST.CDS.3172 | -
3 Isopropylmalate NAD plus oxidoreductase | NAD+ + 3-Carboxy-2-hydroxy-4-methylpentanoate <-> H+ + NADH + 3-Carboxy-4-methyl-2-oxopentanoate | cytosol | 1.1.1.85 | Pseudomonas_E_sp._S36_bc31__testmultiplegenomes.RAST.CDS.2113 | -
R01652 | H+ + 3-Carboxy-4-methyl-2-oxopentanoate -> CO2 + 4-Methyl-2-oxopentanoate | cytosol | - | unknown gene | -
2 3 Dihydroxy 3 methylbutanoate NADP plus oxidoreductase isomerizing | NADP+ + (R)-2,3-Dihydroxy-3-methylbutanoate <-> H+ + NADPH + 2-Oxo-3-hydroxyisovalerate | cytosol | 1.1.1.86 | Pseudomonas_E_sp._S36_bc31__testmultiplegenomes.RAST.CDS.5189 | -
2 3 Dihydroxy 3 methylpentanoate NADP plus oxidoreductase isomerizing | NADP+ + (R)-2,3-Dihydroxy-3-methylpentanoate <-> H+ + NADPH + (R)-3-Hydroxy-3-methyl-2-oxopentanoate | cytosol | 1.1.1.86 | Pseudomonas_E_sp._S36_bc31__testmultiplegenomes.RAST.CDS.5189 | -
2 3 Dihydroxy 3 methylpentanoate hydro lyase | (R)-2,3-Dihydroxy-3-methylpentanoate -> H2O + (S)-3-Methyl-2-oxopentanoate | cytosol | 4.2.1.9 | Pseudomonas_E_sp._S36_bc31__testmultiplegenomes.RAST.CDS.4590 | -
pyruvate 2 oxobutanoate acetaldehydetransferase decarboxylating | H+ + Pyruvate + 2-Oxobutanoate -> CO2 + (S)-2-Aceto-2-hydroxybutanoate | cytosol | 2.2.1.6 | (Pseudomonas_E_sp._S36_bc31__testmultiplegenomes.RAST.CDS.5186 or Pseudomonas_E_sp._S36_bc31__testmultiplegenomes.RAST.CDS.5187) or Pseudomonas_E_sp._S36_bc31__testmultiplegenomes.RAST.CDS.5188 | -